Metabolite Repair in an organism or community that the file does not name
Subsystem of SRR9219885.asm1 (Gibbons-Lab/2021_microbiome_course_data), a genome-scale metabolic model of an organism or community that the file does not name. It holds 8 reactions and 2 genes.
The model file names no subsystems; reactions are grouped by the subsystem or pathway that their identifiers have in BiGG, VMH, KEGG or MetaCyc, so a group may be only a fragment of its pathway.

1. NADH hydratase
   H2O + Nicotinamide adenine dinucleotide - reduced → (R)-NADHX  (cytosol)
   Genes: k141_139_88 (can also be spontaneous)

2. NADHX epimerase
   Adenosine 5'-(3-{5-[(2S)-5-carbamoyl-2-hydroxy-3,4-dihydropyridin-1-yl]-5-deoxy-?-D-ribofuranosyl} dihydrogen diphosphate) ⇌ (R)-NADHX  (cytosol)
   Genes: k141_43_37

3. NADH hydratase
   H2O + Nicotinamide adenine dinucleotide - reduced → Adenosine 5'-(3-{5-[(2S)-5-carbamoyl-2-hydroxy-3,4-dihydropyridin-1-yl]-5-deoxy-?-D-ribofuranosyl} dihydrogen diphosphate)  (cytosol)
   Genes: k141_139_88 (can also be spontaneous)

4. NADHX dehydratase
   ADP + Adenosine 5'-(3-{5-[(2S)-5-carbamoyl-2-hydroxy-3,4-dihydropyridin-1-yl]-5-deoxy-?-D-ribofuranosyl} dihydrogen diphosphate) → AMP + H+ + Nicotinamide adenine dinucleotide - reduced + Phosphate  (cytosol)
   Genes: k141_43_37

5. NADPH hydratase
   H2O + Nicotinamide adenine dinucleotide phosphate - reduced → (R)-NADPHX  (cytosol)
   Genes: k141_139_88 (can also be spontaneous)

6. NADPHX epimerase
   (R)-NADPHX ⇌ (S)-NADPHX  (cytosol)
   Genes: k141_43_37

7. NADPHX dehydratase
   ADP + (S)-NADPHX → AMP + H+ + Nicotinamide adenine dinucleotide phosphate - reduced + Phosphate  (cytosol)
   Genes: k141_43_37

8. NADPH hydratase
   H2O + Nicotinamide adenine dinucleotide phosphate - reduced → (S)-NADPHX  (cytosol)
   Genes: k141_139_88 (can also be spontaneous)